Alanine, aspartate and glutamate metabolism in an organism or community that the file does not name
Subsystem of gapfilled_cpd00008_c0 (C-CoMP-STC/GEM-mit1002), a genome-scale metabolic model of an organism or community that the file does not name. It holds 26 reactions and 28 genes.
The model file names no subsystems; reactions are grouped by the subsystem or pathway that their identifiers have in BiGG, VMH, KEGG or MetaCyc, so a group may be only a fragment of its pathway.

1. N-Acetyl-L-aspartate amidohydrolase, EC 3.5.1.15
   H2O + N-Acetyl-L-aspartate <=> Acetate + L-Aspartate  (cytosol)
   Genes: 2912

2. L-Aspartic acid:oxygen oxidoreductase (deaminating), EC 1.4.3.16, 1.4.3.2
   H2O + O2 + L-Aspartate => NH3 + H2O2 + Oxaloacetate  (cytosol)
   Genes: 2630

3. L-Aspartate:2-oxoglutarate aminotransferase, EC 2.6.1.1
   2-Oxoglutarate + L-Aspartate <=> L-Glutamate + Oxaloacetate  (cytosol)
   Genes: 2073 or 2183

4. L-Alanine:2-oxoglutarate aminotransferase, EC 2.6.1.2
   2-Oxoglutarate + L-Alanine <=> Pyruvate + L-Glutamate  (cytosol)
   Genes: 2222

5. L-Alanine:glyoxylate aminotransferase, EC 2.6.1.44
   L-Alanine + Glyoxalate <=> Pyruvate + Glycine  (cytosol)
   Genes: 1940 or 1527

6. L-Alanine:NAD+ oxidoreductase (deaminating), EC 1.4.1.1
   H2O + NAD + L-Alanine <=> NADH + NH3 + Pyruvate + H+  (cytosol)
   Genes: 2098

7. 4-aminobutyrate transaminase (pyruvate dependent), EC 2.6.1.-, 2.6.1.19, 2.6.1.96
   Pyruvate + GABA <=> L-Alanine + 4-Oxobutanoate  (cytosol)

8. Succinate-semialdehyde:NAD+ oxidoreductase, EC 1.2.1.16, 1.2.1.24
   H2O + NAD + 4-Oxobutanoate => NADH + Succinate + 2 H+  (cytosol)
   Genes: 3868

9. Succinate-semialdehyde:NADP+ oxidoreductase, EC 1.2.1.16, 1.2.1.79
   H2O + NADP + 4-Oxobutanoate <=> NADPH + Succinate + 2 H+  (cytosol)

10. 4-Aminobutanoate:2-oxoglutarate aminotransferase, EC 2.6.1.19
   2-Oxoglutarate + GABA <=> L-Glutamate + 4-Oxobutanoate  (cytosol)

11. L-glutamine:D-fructose-6-phosphate isomerase (deaminating), EC 2.6.1.16
   L-Glutamine + D-fructose-6-phosphate <=> L-Glutamate + D-Glucosamine phosphate  (cytosol)
   Genes: 3775

12. L-Glutamate:NAD+ oxidoreductase (deaminating), EC 1.4.1.2, 1.4.1.3, 1.4.1.4
   H2O + NAD + L-Glutamate <=> NADH + NH3 + 2-Oxoglutarate + H+  (cytosol)
   Genes: 1953

13. L-Glutamate:NADP+ oxidoreductase (deaminating), EC 1.4.1.3, 1.4.1.4
   H2O + NADP + L-Glutamate <=> NADPH + NH3 + 2-Oxoglutarate + H+  (cytosol)
   Genes: 3136 or 1798 or 3033 or 3034

14. L-Glutamate:NADP+ oxidoreductase (transaminating), EC 1.4.1.13
   NADP + 2 L-Glutamate <=> NADPH + 2-Oxoglutarate + L-Glutamine + H+  (cytosol)
   Genes: 3034 and 3033

15. L-aspartate:L-glutamine amido-ligase (AMP-forming), EC 6.3.5.4
   H2O + ATP + L-Aspartate + L-Glutamine => PPi + AMP + L-Glutamate + 2 H+ + L-Asparagine  (cytosol)
   Genes: 2756 or 1227

16. L-Glutamate:ammonia ligase (ADP-forming), EC 6.3.1.2
   ATP + NH3 + L-Glutamate => ADP + Phosphate + L-Glutamine + H+  (cytosol)
   Genes: 3079

17. L-Glutamine amidohydrolase, EC 3.5.1.2, 3.5.1.38, 6.3.5.4
   H2O + L-Glutamine => NH3 + L-Glutamate  (cytosol)
   Genes: 1414 or 2730 or 1413

18. L-glutamate 1-carboxy-lyase (4-aminobutanoate-forming), EC 4.1.1.15
   L-Glutamate + H+ => CO2 + GABA  (cytosol)
   Genes: 3575

19. (S)-1-pyrroline-5-carboxylate:NADP+ oxidoreductase, EC 1.5.1.12
   2 H2O + NADP + 1-Pyrroline-5-carboxylate <=> NADPH + L-Glutamate + H+  (cytosol)
   Genes: 3658 or 617

20. (S)-1-pyrroline-5-carboxylate:NAD+ oxidoreductase, EC 1.5.1.12
   2 H2O + NAD + 1-Pyrroline-5-carboxylate <=> NADH + L-Glutamate + H+  (cytosol)

21. L-Asparagine amidohydrolase, EC 3.5.1.1, 3.5.1.38
   H2O + L-Asparagine => NH3 + L-Aspartate  (cytosol)
   Genes: 1767

22. L-Citrulline:L-aspartate ligase (AMP-forming), EC 6.3.4.5
   ATP + L-Aspartate + Citrulline => PPi + AMP + 2 H+ + L-Argininosuccinate  (cytosol)
   Genes: 454

23. 2-(Nomega-L-arginino)succinate arginine-lyase (fumarate-forming), EC 4.3.2.1
   L-Argininosuccinate <=> L-Arginine + Fumarate  (cytosol)
   Genes: 453

24. L-Aspartate ammonia-lyase, EC 3.5.1.38, 4.3.1.1
   L-Aspartate <=> NH3 + Fumarate  (cytosol)

25. aspartate racemase, EC 5.1.1.13
   L-Aspartate <=> D-Aspartate  (cytosol)

26. Carbon-dioxide:ammonia ligase (ADP-forming,carbamate-phosphorylating), EC 6.3.4.16, 6.3.4.16-
   H2O + 2 ATP + CO2 + NH3 => 2 ADP + Phosphate + 3 H+ + Carbamoylphosphate  (cytosol)
   Genes: 928